eupatolitin 3-O-glucoside biosynthesis in an organism or community that the file does not name
Subsystem of Prokaryote_Universal (emmamglass/reconstructor), a genome-scale metabolic model of an organism or community that the file does not name. It holds 9 reactions.
The model file names no subsystems; reactions are grouped by the subsystem or pathway that their identifiers have in BiGG, VMH, KEGG or MetaCyc, so a group may be only a fragment of its pathway.

1. rxn41435_c
   S-Adenosyl-L-methionine + Quercetin <=> S-Adenosyl-homocysteine + Rhamnetin  (cytosol)

2. rxn44128_c
   S-Adenosyl-L-methionine + Quercetagetin <=> S-Adenosyl-homocysteine + H+ + Patuletin  (cytosol)

3. rxn44991_c
   S-Adenosyl-L-methionine + Patuletin <=> S-Adenosyl-homocysteine + Eupatolitin  (cytosol)

4. quercetagetin 7-glucoside 6-O-methyltransferase
   S-Adenosyl-L-methionine + quercetagetin 7-O-glucoside <=> S-Adenosyl-homocysteine + H+ + 2-(3,4-dihydroxyphenyl)-3,5-dihydroxy-6-methoxy-4-oxo-4H-chromen-7-yl beta-D-glucopyranoside  (cytosol)

5. rxn42696_c
   UDP-glucose + H+ + Patuletin <=> UDP + 2-(3,4-dihydroxyphenyl)-3,5-dihydroxy-6-methoxy-4-oxo-4H-chromen-7-yl beta-D-glucopyranoside  (cytosol)

6. eupatolitin 3-O-rhamnosyltransferase
   UDP-L-rhamnose + Eupatolitin <=> UDP + 2-(3,4-dihydroxyphenyl)-5-hydroxy-6,7-dimethoxy-4-oxo-4H-chromen-3-yl 6-deoxy-beta-D-gulopyranoside  (cytosol)

7. rxn47335_c
   UDP-glucose + Eupatolitin <=> UDP + eupatolitin 3-O-glucoside  (cytosol)

8. flavonol 6-monooxygenase
   O2 + Quercetin + Red-NADPH-Hemoprotein-Reductases <=> H2O + H+ + Quercetagetin + Flavin  (cytosol)

9. rxn48295_c
   UDP-glucose + H+ + Quercetagetin <=> UDP + quercetagetin 7-O-glucoside  (cytosol)